Lipopolysaccharide Biosynthesis / Recycling in Halomonas
Subsystem of HalomonasModelFBC (EnuhBlaise/Halomonas-elongata-Genome-Scale-Model), a genome-scale metabolic model of Halomonas. It holds 39 reactions and 25 genes.
The model file names no subsystems; reactions are grouped by the subsystem or pathway that their identifiers have in BiGG, VMH, KEGG or MetaCyc, so a group may be only a fragment of its pathway.

1. KDO(2)-lipid IV A transport via ABC system (periplasm to extracellular) (K2L4Aabctex)
   ATP [cytosol] + H2O [cytosol] + KDO(2)-lipid IV(A) [periplasm] -> ADP [cytosol] + H+ [cytosol] + Phosphate [cytosol] + KDO(2)-lipid IV(A) [extracellular space]
   Genes: (fig_2745_489_peg_1443 and fig_2745_489_peg_1444 and fig_2745_489_peg_3758) or (fig_2745_489_peg_1443 and fig_2745_489_peg_1444 and fig_2745_489_peg_3757 and fig_2745_489_peg_3758)

2. 3-deoxy -D-manno-octulosonic -acid 8-phosphate synthase (KDOPS), EC 2.5.1.55
   D-Arabinose 5-phosphate + H2O + Phosphoenolpyruvate -> 3-Deoxy-D-manno-octulosonate 8-phosphate + Phosphate  (cytosol)
   Genes: fig_2745_489_peg_3608

3. 3-deoxy-manno-octulosonate-8-phosphatase (KDOPP), EC 3.1.3.45
   H2O + 3-Deoxy-D-manno-octulosonate 8-phosphate -> 3-Deoxy-D-manno-2-octulosonate + Phosphate  (cytosol)
   Genes: fig_2745_489_peg_1441

4. 3-deoxy-manno-octulosonate cytidylyltransferase (KDOCT2), EC 2.7.7.38
   CTP + 3-Deoxy-D-manno-2-octulosonate -> CMP-3-deoxy-D-manno-octulosonate + Diphosphate  (cytosol)
   Genes: fig_2745_489_peg_3363

5. 3-deoxy-D-manno-octulosonic acid transferase (MOAT), EC 2.4.99.12
   CMP-3-deoxy-D-manno-octulosonate + 2,3,2'3'-Tetrakis(beta-hydroxymyristoyl)-D-glucosaminyl-1,6-beta-D-glucosamine 1,4'-bisphosphate -> CMP + H+ + KDO-lipid IV(A)  (cytosol)
   Genes: fig_2745_489_peg_2512

6. 3-deoxy-D-manno-octulosonic acid transferase (MOAT2), EC 2.4.99.13
   CMP-3-deoxy-D-manno-octulosonate + KDO-lipid IV(A) -> CMP + H+ + KDO(2)-lipid IV(A)  (cytosol)
   Genes: fig_2745_489_peg_2512

7. Endotoxin Synthesis (lauroyl transferase) (EDTXS1), EC 2.3.1.241
   Dodecanoyl-ACP (n-C12:0ACP) + KDO(2)-lipid IV(A) -> Acyl carrier protein + KDO(2)-lipid IV(A) with laurate  (cytosol)
   Genes: fig_2745_489_peg_718

8. UDP-N-acetylglucosamine acyltransferase (UAGAAT), EC 2.3.1.129
   (R)-3-Hydroxytetradecanoyl-[acyl-carrier protein] + UDP-N-acetyl-D-glucosamine <-> Acyl carrier protein + UDP-3-O-(3-hydroxytetradecanoyl)-N-acetylglucosamine  (cytosol)
   Genes: fig_2745_489_peg_3146 or fig_2745_489_peg_3382

9. UDP-3-O-acetylglucosamine deacetylase (UHGADA), EC 3.5.1.108
   H2O + UDP-3-O-(3-hydroxytetradecanoyl)-N-acetylglucosamine -> Acetate + UDP-3-O-(3-hydroxytetradecanoyl)-D-glucosamine  (cytosol)
   Genes: fig_2745_489_peg_1399

10. UDP-3-O-(3-hydroxymyristoyl)glucosamine acyltransferase (U23GAAT), EC 2.3.1.191
   (R)-3-Hydroxytetradecanoyl-[acyl-carrier protein] + UDP-3-O-(3-hydroxytetradecanoyl)-D-glucosamine -> Acyl carrier protein + H+ + UDP-2,3-bis(3-hydroxytetradecanoyl)glucosamine  (cytosol)
   Genes: fig_2745_489_peg_3144

11. Lipid A disaccaride synthase (LPADSS), EC 2.4.1.182
   2,3-Bis(3-hydroxytetradecanoyl)-beta-D-glucosaminyl 1-phosphate + UDP-2,3-bis(3-hydroxytetradecanoyl)glucosamine -> H+ + Lipid A Disaccharide + UDP  (cytosol)
   Genes: fig_2745_489_peg_3147

12. Tetraacyldisaccharide 4'kinase (TDSK), EC 2.7.1.130
   ATP + Lipid A Disaccharide -> ADP + H+ + 2,3,2'3'-Tetrakis(beta-hydroxymyristoyl)-D-glucosaminyl-1,6-beta-D-glucosamine 1,4'-bisphosphate  (cytosol)
   Genes: fig_2745_489_peg_3361

13. UDP-sugar hydrolase (USHD), EC 3.6.1.54
   H2O + UDP-2,3-bis(3-hydroxytetradecanoyl)glucosamine -> 2 H+ + 2,3-Bis(3-hydroxytetradecanoyl)-beta-D-glucosaminyl 1-phosphate + UMP  (cytosol)
   Genes: fig_2745_489_peg_1690 or fig_2745_489_peg_3718

14. Endotoxin Synthesis (myristoyl transferase) (EDTXS2), EC 2.3.1.243
   KDO(2)-lipid IV(A) with laurate + Myristoyl-ACP (n-C14:0ACP) -> Acyl carrier protein + KDO(2)-lipid (A)  (cytosol)

15. Heptosyltransferase I (LPS core synthesis) (HEPT1), EC 2.4
   ADP-L-glycero-D-manno-heptose + KDO(2)-lipid (A) -> ADP + H+ + Heptosyl-kdo2-lipidA  (cytosol)

16. Heptosyltransferase II (LPS core synthesis) (HEPT2), EC 2
   ADP-L-glycero-D-manno-heptose + Heptosyl-kdo2-lipidA -> ADP + H+ + Heptosyl-heptosyl-kdo2-lipidA  (cytosol)
   Genes: fig_2745_489_peg_2501 or fig_2745_489_peg_2510

17. LPS heptose kinase I (LPS core synthesis) (HEPK1)
   ATP + Heptosyl-heptosyl-kdo2-lipidA -> ADP + H+ + Phospho-heptosyl-heptosyl-kdo2-lipidA  (cytosol)

18. Heptosyltransferase III (LPS core synthesis) (HEPT3)
   ADP-L-glycero-D-manno-heptose + Phospho-heptosyl-heptosyl-kdo2-lipidA -> ADP + H+ + Heptosyl-phospho-heptosyl-heptosyl-kdo2-lipidA  (cytosol)
   Genes: fig_2745_489_peg_2510

19. LPS heptose kinase II (LPS core synthesis) (HEPK2)
   ATP + Heptosyl-phospho-heptosyl-heptosyl-kdo2-lipidA -> ADP + H+ + Phospho-heptosyl-phospho-heptosyl-heptosyl-kdo2-lipidA  (cytosol)

20. 3-deoxy-D-manno-octulosonic acid transferase III (LPS core biosynthesis) (MOAT3C)
   CMP-3-deoxy-D-manno-octulosonate + Phospho-heptosyl-phospho-heptosyl-heptosyl-kdo2-lipidA -> CMP + H+ + Kdo-phospho-heptosyl-phospho-heptosyl-heptosyl-kdo2-lipidA  (cytosol)

21. Rhamnosyltransferase I (LPS core biosynthesis) (RHAT1)
   DTDP-L-rhamnose + Kdo-phospho-heptosyl-phospho-heptosyl-heptosyl-kdo2-lipidA -> DTDP + H+ + Inner core oligosaccharide lipid A (E coli)  (cytosol)

22. Glucosyltransferase I (LPS core synthesis) (GLCTR1)
   Inner core oligosaccharide lipid A (E coli) + UDPglucose -> Glucosyl-inner core oligosaccharide lipid A + H+ + UDP  (cytosol)
   Genes: fig_2745_489_peg_2507

23. Galactosyltransferase I (LPS core synthesis) (GALT1)
   Glucosyl-inner core oligosaccharide lipid A + UDPglucose -> Galactosyl-glucosyl-inner core oligosaccharide lipid A + H+ + UDP  (cytosol)

24. Glucosyltransferase II (LPS core synthesis) (GLCTR2)
   Galactosyl-glucosyl-inner core oligosaccharide lipid A + UDPglucose -> Glucosyl-galactosyl-glucosyl-inner core oligosaccharide lipid A + H+ + UDP  (cytosol)

25. Glucosyltransferase III (LPS core synthesis) (GLCTR3)
   Glucosyl-galactosyl-glucosyl-inner core oligosaccharide lipid A + UDPglucose -> Glucosyl-glucosyl-galactosyl-glucosyl-inner core oligosaccharide lipid A + H+ + UDP  (cytosol)

26. Heptosyltransferase IV (LPS core synthesis) (HEPT4), EC 2.4.1.56
   ADP-L-glycero-D-manno-heptose + Glucosyl-glucosyl-galactosyl-glucosyl-inner core oligosaccharide lipid A -> ADP + Core oligosaccharide lipid A + H+  (cytosol)

27. Core oligosaccharide lipid A transport via ABC system (periplasm) (COLIPAabcpp)
   ATP [cytosol] + Core oligosaccharide lipid A [cytosol] + H2O [cytosol] -> ADP [cytosol] + H+ [cytosol] + Phosphate [cytosol] + Core oligosaccharide lipid A [periplasm]
   Genes: fig_2745_489_peg_372

28. Core oligosaccharide lipid A transport via ABC system (periplasm to extracellular) (COLIPAabctex)
   ATP [cytosol] + H2O [cytosol] + Core oligosaccharide lipid A [periplasm] -> ADP [cytosol] + H+ [cytosol] + Phosphate [cytosol] + Core oligosaccharide lipid A [extracellular space]
   Genes: (fig_2745_489_peg_1443 and fig_2745_489_peg_1444 and fig_2745_489_peg_3758) or (fig_2745_489_peg_1443 and fig_2745_489_peg_1444 and fig_2745_489_peg_3757 and fig_2745_489_peg_3758)

29. Lipid A transport via ABC system (periplasm) (LIPAabcpp)
   ATP [cytosol] + H2O [cytosol] + KDO(2)-lipid (A) [cytosol] -> ADP [cytosol] + H+ [cytosol] + Phosphate [cytosol] + KDO(2)-lipid (A) [periplasm]
   Genes: fig_2745_489_peg_372

30. Lipid A transport via ABC system (periplasm to extracellular) (LIPAabctex)
   ATP [cytosol] + H2O [cytosol] + KDO(2)-lipid (A) [periplasm] -> ADP [cytosol] + H+ [cytosol] + Phosphate [cytosol] + KDO(2)-lipid (A) [extracellular space]
   Genes: (fig_2745_489_peg_1443 and fig_2745_489_peg_1444 and fig_2745_489_peg_3758) or (fig_2745_489_peg_1443 and fig_2745_489_peg_1444 and fig_2745_489_peg_3757 and fig_2745_489_peg_3758)

31. Endotoxin Synthesis (palmitoleoyl ACP) (EDTXS3)
   Cis-hexadec-9-enoyl-[acyl-carrier protein] (n-C16:1) + KDO(2)-lipid IV(A) -> Acyl carrier protein + KDO(2)-lipid IV(A) with palmitoleoyl  (cytosol)
   Genes: fig_2745_489_peg_718

32. Endotoxin Synthesis (myristoyl transferase) (EDTXS4)
   KDO(2)-lipid IV(A) with palmitoleoyl + Myristoyl-ACP (n-C14:0ACP) -> Acyl carrier protein + Cold adapted KDO(2)-lipid (A)  (cytosol)

33. Lipid (cold) A transport via ABC system (periplasm) (LIPACabcpp)
   ATP [cytosol] + H2O [cytosol] + Cold adapted KDO(2)-lipid (A) [cytosol] -> ADP [cytosol] + H+ [cytosol] + Phosphate [cytosol] + Cold adapted KDO(2)-lipid (A) [periplasm]
   Genes: fig_2745_489_peg_372

34. Cold lipid A transport via ABC system (periplasm to extracellular) (CLIPAabctex)
   ATP [cytosol] + H2O [cytosol] + Cold adapted KDO(2)-lipid (A) [periplasm] -> ADP [cytosol] + H+ [cytosol] + Phosphate [cytosol] + Cold adapted KDO(2)-lipid (A) [extracellular space]
   Genes: (fig_2745_489_peg_1443 and fig_2745_489_peg_1444 and fig_2745_489_peg_3758) or (fig_2745_489_peg_1443 and fig_2745_489_peg_1444 and fig_2745_489_peg_3757 and fig_2745_489_peg_3758)

35. Sedoheptulose 7-phosphate isomerase (S7PI), EC 5.3.1.28
   Sedoheptulose 7-phosphate -> D-Glycero-D-manno-heptose 7-phosphate  (cytosol)
   Genes: fig_2745_489_peg_1417 or fig_2745_489_peg_689

36. D-glycero-D-manno-heptose 7-phosphate kinase (GMHEPK)
   ATP + D-Glycero-D-manno-heptose 7-phosphate -> ADP + D-Glycero-D-manno-heptose 1,7-bisphosphate + H+  (cytosol)
   Genes: fig_2745_489_peg_2511

37. D-glycero-D-manno-heptose 1,7-bisphosphate phosphatase (GMHEPPA)
   D-Glycero-D-manno-heptose 1,7-bisphosphate + H2O -> D-Glycero-D-manno-heptose 1-phosphate + Phosphate  (cytosol)

38. D-glycero-D-manno-hepose 1-phosphate adenyltransferase (GMHEPAT), EC 2.7.7.70
   ATP + D-Glycero-D-manno-heptose 1-phosphate + H+ -> ADP-D-glycero-D-manno-heptose + Diphosphate  (cytosol)
   Genes: fig_2745_489_peg_2511

39. ADP-D-glycero-D-manno-heptose epimerase (AGMHE), EC 5.1.3.20
   ADP-D-glycero-D-manno-heptose -> ADP-L-glycero-D-manno-heptose  (cytosol)
   Genes: fig_2745_489_peg_2500